Pathway: Lysine degradation - Lacticaseibacillus paracasei LC2W
KEGG pathway lce00310
Organism: Lacticaseibacillus paracasei LC2W (Prokaryotes > Bacteria > Bacilli > Lacticaseibacillus)
The steps and any description are KEGG's general ones. This genome's genes are matched to them by orthology.
Class: Metabolism > Amino acid metabolism

Reactions
* 5-Oxopentanoate <=> Glutarate. 5-Oxopentanoate + NAD+ + H2O <=> Glutarate + NADH + H+ (R02401, EC 1.2.1.20). Catalysed by succinate-semialdehyde dehydrogenase / glutarate-semialdehyde dehydrogenase: LC2W_2441.
* Acetoacetyl-CoA => Acetyl-CoA. 2 Acetyl-CoA <=> CoA + Acetoacetyl-CoA (R00238, EC 2.3.1.9). Catalysed by acetyl-CoA C-acetyltransferase: atoB2 (LC2W_1962).
* Enzyme N6-(dihydrolipoyl)lysine => Enzyme N6-(lipoyl)lysine. Enzyme N6-(dihydrolipoyl)lysine + NAD+ <=> Enzyme N6-(lipoyl)lysine + NADH + H+ (R07618, EC 1.8.1.4). Catalysed by dihydrolipoyl dehydrogenase: LC2W_1481, LC2W_1616.
